One subsystem of 2702.169 (emmamglass/bacterialvaginosis_interactions), a genome-scale metabolic model of Gardnerella vaginalis: 4 reactions and 4 genes.
The model file names no subsystems; reactions are grouped by the subsystem or pathway that their identifiers have in BiGG, VMH, KEGG or MetaCyc, so a group may be only a fragment of its pathway.
Identifiers like gvg:HMPREF0421_20633 are KEGG genes, often of other species, which seem to stand in for this genome's matching genes.

reaction | equation | compartment | EC | gene rule | PMID
Pyruvate Formate Lyase | CoA + Pyruvate ⇌ Acetyl-CoA + Formate | cytosol | 2.3.1.54 | gvg:HMPREF0421_20633 | -
Glyoxalase Ii | (R)-S-Lactoylglutathione + H2O ⇌ D-Lactate + GSH + H+ | cytosol | 3.1.2.6 | hde:HDEF_2129 | -
NTP:pyruvate O2-phosphotransferase | NTP + Pyruvate ⇌ NDP + Phosphoenolpyruvate + H+ | cytosol | 2.7.1.40 | gvg:HMPREF0421_20976 | -
Phosphoenolpyruvate Carboxylase | Phosphoenolpyruvate + H2O + CO2 ⇌ Oxaloacetate + Phosphate + H+ | cytosol | 4.1.1.31 | gvh:HMPREF9231_0029 | -

Subsystem: Pyruvate metabolism